Pathway: Peptidoglycan biosynthesis - Hyphomicrobium sp. 1Nfss2.1
KEGG pathway hyph00550
Organism: Hyphomicrobium sp. 1Nfss2.1 (Prokaryotes > Bacteria > Alphaproteobacteria > Hyphomicrobium)
The steps and any description are KEGG's general ones. This genome's genes are matched to them by orthology.
Only part of this genome's gene assignments is listed here.
Class: Metabolism > Glycan biosynthesis and metabolism

Peptidoglycan is a macromolecule made of long aminosugar strands cross-linked by short peptides. It forms the cell wall in bacteria surrounding the cytoplasmic membrane. The glycan strands are typically comprised of repeating N-acetylglucosamine (GlcNAc) and N-acetylmuramic acid (MurNAc) disaccharides. Each MurNAc is linked to a peptide of three to five amino acid residues. Disaccharide subunits are first assembled on the cytoplasmic side of the bacterial membrane on a polyisoprenoid anchor (lipid I and II). Polymerization of disaccharide subunits by transglycosylases and cross-linking of glycan strands by transpeptidases occur on the other side of the membrane. Bacterial cell wall biosynthesis inhibitors form a major class of antibiotics.

Reactions:
- UDP-N-acetyl-alpha-D-glucosamine => UDP-N-acetyl-3-(1-carboxyvinyl)-D-glucosamine. Phosphoenolpyruvate + UDP-N-acetyl-alpha-D-glucosamine <=> UDP-N-acetyl-3-(1-carboxyvinyl)-D-glucosamine + Orthophosphate (R00660, EC 2.5.1.7). Catalysed by UDP-N-acetylglucosamine 1-carboxyvinyltransferase: murA (HNF_1807).
- UDP-N-acetylmuramoyl-L-alanyl-gamma-D-glutamyl-L-lysine + D-Alanyl-D-alanine => UDPMurNAc(oyl-L-Ala-D-gamma-Glu-L-Lys-D-Ala-D-Ala). ATP + UDP-N-acetylmuramoyl-L-alanyl-gamma-D-glutamyl-L-lysine + D-Alanyl-D-alanine <=> ADP + Orthophosphate + UDPMurNAc(oyl-L-Ala-D-gamma-Glu-L-Lys-D-Ala-D-Ala) (R04573, EC 6.3.2.10). Catalysed by UDP-N-acetylmuramoyl-tripeptide--D-alanyl-D-alanine ligase: murF (HNF_1712).
- UDP-N-acetylmuramoyl-L-alanyl-gamma-D-glutamyl-meso-2,6-diaminopimelate + D-Alanyl-D-alanine => UDP-N-acetylmuramoyl-L-alanyl-D-glutamyl-6-carboxy-L-lysyl-D-alanyl-D-alanine. ATP + UDP-N-acetylmuramoyl-L-alanyl-gamma-D-glutamyl-meso-2,6-diaminopimelate + D-Alanyl-D-alanine <=> ADP + Orthophosphate + UDP-N-acetylmuramoyl-L-alanyl-D-glutamyl-6-carboxy-L-lysyl-D-alanyl-D-alanine (R04617, EC 6.3.2.10). Catalysed by UDP-N-acetylmuramoyl-tripeptide--D-alanyl-D-alanine ligase: murF.
- D-Alanine <=> D-Alanyl-D-alanine. ATP + 2 D-Alanine <=> ADP + Orthophosphate + D-Alanyl-D-alanine (R01150, EC 6.3.2.4). Catalysed by D-alanine-D-alanine ligase: ddlB (HNF_1705).
- di-trans,poly-cis-Undecaprenyl diphosphate => di-trans,poly-cis-Undecaprenyl phosphate. di-trans,poly-cis-Undecaprenyl diphosphate + H2O <=> di-trans,poly-cis-Undecaprenyl phosphate + Orthophosphate (R05627, EC 3.6.1.27). Catalysed by undecaprenyl-diphosphatase: uppP (HNF_1859).

Other genes on the map:
- HNF_1714: cell division protein FtsI (penicillin-binding protein 3) [K03587; EC 3.4.16.4]
- HNF_2899: penicillin-binding protein 1C [K05367; EC 2.4.99.28]
